Transport in Anaerococcus lactolyticus S7-1-13
Subsystem of 1284686.3 (emmamglass/ProbioticsAndWomensHealth), a genome-scale metabolic model of Anaerococcus lactolyticus S7-1-13. It holds 45 reactions.
The model file names no subsystems; reactions are grouped by the subsystem or pathway that their identifiers have in BiGG, VMH, KEGG or MetaCyc, so a group may be only a fragment of its pathway.

reaction | equation | compartment | EC | gene rule | PMID
rxn29888_c: Folate Transport (Plasma Membrane) | Folate [extracellular] <=> Folate [cytosol] | several | - | - | -
rxn18585_c: Nonpolar-Amino-Acid-Transporting Atpase | H2O [extracellular] + L-Tryptophan [extracellular] + ATP [cytosol] => L-Tryptophan [cytosol] + ADP [cytosol] + Phosphate [cytosol] + H+ [cytosol] | several | 3.6.3.22 | - | -
rxn13097_c: Vitamin B6 Transport (Plasma Membrane) | Pyridoxol [extracellular] <=> Pyridoxol [cytosol] | several | - | - | -
rxn08317_c: deoxycytidine transport via diffusion (extracellular to periplasm) | Deoxycytidine [extracellular] <=> Deoxycytidine [cytosol] | several | - | - | -
rxn12800_c: bicarbonate transport (Na/HCO3 cotransport) | Na+ [extracellular] + H2CO3 [extracellular] <=> Na+ [cytosol] + H2CO3 [cytosol] | several | - | - | -
rxn34228_c: hco3 transport | H+ [extracellular] + H2CO3 [extracellular] <=> H+ [cytosol] + H2CO3 [cytosol] | several | - | - | -
rxn05168_c: Nonpolar-Amino-Acid-Transporting Atpase | L-Valine [extracellular] + H2O [extracellular] + ATP [cytosol] => ADP [cytosol] + Phosphate [cytosol] + H+ [cytosol] + L-Valine [cytosol] | several | 3.6.3.22 | - | -
rxn47074_c: Cotransport of L-cysteine and H+ | 2 H+ [extracellular] + 2 L-Cysteine [extracellular] <=> 2 H+ [cytosol] + 2 L-Cysteine [cytosol] | several | - | - | -
rxn29082_c: TRANS-RXN-227.cm | Citrulline [extracellular] <=> Citrulline [cytosol] | several | - | - | -
rxn08947_c: manganese transport in via permease (no H+) | Mn2+ [extracellular] <=> Mn2+ [cytosol] | several | - | - | -
rxn09193_c: L-proline transport via diffusion (extracellular to periplasm) | L-Proline [extracellular] <=> L-Proline [cytosol] | several | - | - | -
rxn10867_c: Nicotinamide Transport | Nicotinamide [extracellular] <=> Nicotinamide [cytosol] | several | - | - | -
rxn08754_c: inosine transport via diffusion (extracellular to periplasm) | Inosine [extracellular] <=> Inosine [cytosol] | several | - | - | -
rxn08924_c: Mg2+-Importing Atpase | H2O [extracellular] + ATP [cytosol] + Mg [extracellular] => ADP [cytosol] + Phosphate [cytosol] + H+ [cytosol] + Mg [cytosol] | several | 3.6.3.2, 7.2.2.m | - | -
rxn31585_c: Light_rxn_2 | 3 Phosphate [extracellular] + 3 ADP [cytosol] + 14 H+ [extracellular] <=> 3 H2O [cytosol] + 3 ATP [cytosol] + 11 H+ [cytosol] | several | - | - | -
rxn08186_c: calcium (Ca+2) transport via diffusion (extracellular to periplasm) | Ca2+ [extracellular] <=> Ca2+ [cytosol] | several | - | - | -
rxn44825_c: Cotransport of L-histidine and H+ | 2 H+ [extracellular] + 2 L-Histidine [extracellular] <=> 2 H+ [cytosol] + 2 L-Histidine [cytosol] | several | - | - | -
rxn31584_c: Light_rxn_1 | 2 NADPH [cytosol] + O2 [cytosol] + 14 H+ [cytosol] => 2 H2O [extracellular] + 2 NADP [cytosol] + 12 H+ [extracellular] | several | - | - | -
rxn08241_c: cobalt (Co+2) transport via diffusion (extracellular to periplasm) | Co2+ [extracellular] <=> Co2+ [cytosol] | several | - | - | -
rxn09019_c: nitrite Reductase (Menaquinole-8, periplasm) | 3 Menaquinol 8 [extracellular] + H+ [extracellular] + Nitrite [extracellular] => 3 Menaquinone 8 [cytosol] + 2 H2O [cytosol] + NH3 [cytosol] | several | - | - | -
rxn30531_c: Trithionate Reductase | Trithionate [extracellular] + Menaquinol 8 [extracellular] <=> Sulfite [cytosol] + H2S2O3 [cytosol] + Menaquinone 8 [cytosol] | several | - | - | -
rxn05223_c: Biotin ABC transporter | BIOT [extracellular] + H2O [extracellular] + ATP [cytosol] => ADP [cytosol] + Phosphate [cytosol] + H+ [cytosol] + BIOT [cytosol] | several | - | - | -
rxn05676_c: MAN6P transport in/out via proton symport | D-mannose-6-phosphate [extracellular] + H+ [extracellular] <=> H+ [cytosol] + D-mannose-6-phosphate [cytosol] | several | - | - | -
rxn08879_c: Mannose-6-phosphate transport via phosphate antiport (periplasm) | 2 Phosphate [extracellular] + D-mannose-6-phosphate [extracellular] <=> 2 Phosphate [cytosol] + D-mannose-6-phosphate [cytosol] | several | - | - | -
rxn47471_c: Cotransport of L-methionine and H+ | 2 L-Methionine [extracellular] + 2 H+ [extracellular] <=> 2 L-Methionine [cytosol] + 2 H+ [cytosol] | several | - | - | -
rxn29369_c: Trans-Rxnavi-26433.Ce.Brachyexp.2-Deoxyribose_2-Deoxyribose | Thyminose [extracellular] <=> Thyminose [cytosol] | several | - | - | -
rxn05224_c: Riboflavin permease | Riboflavin [extracellular] <=> Riboflavin [cytosol] | several | - | - | -
rxn46214_c: Cotransport of L-leucine and H+ | 2 H+ [extracellular] + 2 L-Leucine [extracellular] <=> 2 H+ [cytosol] + 2 L-Leucine [cytosol] | several | - | - | -
rxn11000_c: Trans-Rxnavi-26458.Ce.Brachyexp.Adenosine_Adenosine | Adenosine [extracellular] <=> Adenosine [cytosol] | several | - | - | -
rxn08233_c: Chloride/Proton Antiport | 2 Cl- [extracellular] + H+ [extracellular] <=> H+ [cytosol] + 2 Cl- [cytosol] | several | - | - | -
rxn09166_c: Pantothenate transport via diffusion (extracellular to periplasm) | PAN [extracellular] <=> PAN [cytosol] | several | - | - | -
rxn09339_c: L-tyrosine transport via diffusion (extracellular to periplasm) | L-Tyrosine [extracellular] <=> L-Tyrosine [cytosol] | several | - | - | -
rxn05625_c: Nitrite Transport In Via Proton Symport, Reversible | Nitrite [extracellular] + H+ [extracellular] <=> H+ [cytosol] + Nitrite [cytosol] | several | - | - | -
rxn05169_c: Atp Phosphohydrolase (Polar-Amino-Acid-Importing) | L-Threonine [extracellular] + H2O [extracellular] + ATP [cytosol] => ADP [cytosol] + Phosphate [cytosol] + H+ [cytosol] + L-Threonine [cytosol] | several | 3.6.3.21 | - | -
rxn40745_c: Cotransport of L-phenylalanine and H+ | 2 L-Phenylalanine [extracellular] + 2 H+ [extracellular] <=> 2 L-Phenylalanine [cytosol] + 2 H+ [cytosol] | several | - | - | -
rxn09300_c: Thiamine transport via diffusion (extracellular to periplasm) | Thiamin [extracellular] <=> Thiamin [cytosol] | several | - | - | -
rxn08617_c: glucose transport via diffusion (extracellular to periplasm) | D-Glucose [extracellular] <=> D-Glucose [cytosol] | several | - | - | -
rxn05220_c: Trans-Rxnbwi-115362.Ce.Maizeexp.Asn_Asn | L-Asparagine [extracellular] <=> L-Asparagine [cytosol] | several | - | - | -
rxn05179_c: Nonpolar-Amino-Acid-Transporting Atpase | L-Isoleucine [extracellular] + H2O [extracellular] + ATP [cytosol] => ADP [cytosol] + Phosphate [cytosol] + H+ [cytosol] + L-Isoleucine [cytosol] | several | 3.6.3.22 | - | -
rxn42988_c: Cotransport of L-serine and H+ | 2 L-Serine [extracellular] + 2 H+ [extracellular] <=> 2 L-Serine [cytosol] + 2 H+ [cytosol] | several | - | - | -
rxn42058_c: Cotransport of L-glycine and H+ | 2 Glycine [extracellular] + 2 H+ [extracellular] <=> 2 Glycine [cytosol] + 2 H+ [cytosol] | several | - | - | -
rxn27379_c: sodium independent glutamine/arginine exchange | L-Arginine [extracellular] + L-Glutamine [extracellular] <=> L-Arginine [cytosol] + L-Glutamine [cytosol] | several | - | - | -
rxn05305_c: L-Lysine Transport Out Via Proton Antiport Reversible | L-Lysine [extracellular] + H+ [extracellular] <=> L-Lysine [cytosol] + H+ [cytosol] | several | - | - | -
rxn47859_c: Cotransport of L-alanine and H+ | 2 L-Alanine [extracellular] + 2 H+ [extracellular] <=> 2 L-Alanine [cytosol] + 2 H+ [cytosol] | several | - | - | -
rxn09865_c: aspartate-glutamate peroxisomal shuttle | L-Glutamate [extracellular] + L-Aspartate [extracellular] <=> L-Glutamate [cytosol] + L-Aspartate [cytosol] | several | - | - | -